One subsystem of AGORA2 Streptococcus agalactiae CCUG 37430, a genome-scale metabolic model of Streptococcus agalactiae CCUG 37430, version 2.01: 461 reactions and 125 genes (part 3 of 3).

302. Glucuronate transport in via proton symport Morphine 6-Glucuronide
   H+ [extracellular space] + Morphine 6-Glucuronide [extracellular space] -> H+ [cytosol] + Morphine 6-Glucuronide [cytosol]

303. beta-glucuronidase reaction product export Morphine
   Morphine [cytosol] -> Morphine [extracellular space]

304. Glucuronate transport in via proton symport Metronidazole Beta-D-Glucuronide
   H+ [extracellular space] + Metronidazole Beta-D-Glucuronide [extracellular space] -> H+ [cytosol] + Metronidazole Beta-D-Glucuronide [cytosol]

305. beta-glucuronidase reaction product export Metronidazole
   Metronidazole [cytosol] -> Metronidazole [extracellular space]

306. Nicotinic acid transport in via ABC transporter
   ATP [cytosol] + H2O [cytosol] + Nicotinate [extracellular space] -> ADP [cytosol] + H+ [cytosol] + Nicotinate [cytosol] + phosphate [cytosol]
   Genes: 1154810.3.733.peg

307. Sodium Proton Antiporter (H:Na Is 1:1)
   H+ [extracellular space] + Sodium [cytosol] <-> H+ [cytosol] + Sodium [extracellular space]
   Genes: (SAG0058_RS116490 or SAG0058_RS114125) or ((SAG0058_RS116490 or SAG0058_RS114125) and unknown gene)
   MetaNetX MNXR101803

308. Transport of Ammonium ion, EC 3.2.1.18
   Ammonium [extracellular space] <-> Ammonium [cytosol]
   MetaNetX MNXR82602

309. Glucuronate transport in via proton symport Nisoldipine (M5) Glucuronide
   H+ [extracellular space] + Nisoldipine (M5) Glucuronide [extracellular space] -> H+ [cytosol] + Nisoldipine (M5) Glucuronide [cytosol]

310. beta-glucuronidase reaction product export Nisoldipine (M5)
   Nisoldipine (M5) [cytosol] -> Nisoldipine (M5) [extracellular space]

311. Glucuronate transport in via proton symport Norverapamil Glucuronide
   H+ [extracellular space] + Norverapamil Glucuronide [extracellular space] -> H+ [cytosol] + Norverapamil Glucuronide [cytosol]

312. beta-glucuronidase reaction product export Norverapamil
   Norverapamil [cytosol] -> Norverapamil [extracellular space]

313. Glucuronate transport in via proton symport N-Hydroxylated Phenacetin Glucuronide
   N-Hydroxylated Phenacetin Glucuronide [extracellular space] + H+ [extracellular space] -> N-Hydroxylated Phenacetin Glucuronide [cytosol] + H+ [cytosol]

314. beta-glucuronidase reaction product export N-Hydroxylated Phenacetin
   N-Hydroxylated Phenacetin [cytosol] -> N-Hydroxylated Phenacetin [extracellular space]

315. O2 transport in via diffusion
   O2 [extracellular space] -> O2 [cytosol]

316. Glucuronate transport in via proton symport O-Desmethylepigalantamine Glucuronide
   H+ [extracellular space] + O-Desmethylepigalantamine Glucuronide [extracellular space] -> H+ [cytosol] + O-Desmethylepigalantamine Glucuronide [cytosol]

317. beta-glucuronidase reaction product export O-Desmethylepigalantamine
   O-Desmethylepigalantamine [cytosol] -> O-Desmethylepigalantamine [extracellular space]

318. Glucuronate transport in via proton symport O-Desmethylgalantamine Glucuronide
   H+ [extracellular space] + O-Desmethylgalantamine Glucuronide [extracellular space] -> H+ [cytosol] + O-Desmethylgalantamine Glucuronide [cytosol]

319. beta-glucuronidase reaction product export O-Desmethylgalantamine
   O-Desmethylgalantamine [cytosol] -> O-Desmethylgalantamine [extracellular space]

320. Glucuronate transport in via proton symport Etravarine Monohydroxylated Glucuronide (M7)
   H+ [extracellular space] + Etravarine Monohydroxylated Glucuronide (M7) [extracellular space] -> H+ [cytosol] + Etravarine Monohydroxylated Glucuronide (M7) [cytosol]

321. beta-glucuronidase reaction product export Etravarine Monohydroxylated (M1  M2  M3)
   Etravarine Monohydroxylated (M1, M2, M3) [cytosol] -> Etravarine Monohydroxylated (M1, M2, M3) [extracellular space]

322. Glucuronate transport in via proton symport Phenobarbital O-Glucuronide
   H+ [extracellular space] + Phenobarbital O-Glucuronide [extracellular space] -> H+ [cytosol] + Phenobarbital O-Glucuronide [cytosol]

323. beta-glucuronidase reaction product export P-Hydroxyphenobarbital
   P-Hydroxyphenobarbital [cytosol] -> P-Hydroxyphenobarbital [extracellular space]

324. Lead (Pb+2) ABC transporter
   ATP [cytosol] + H2O [cytosol] + Lead [cytosol] -> ADP [cytosol] + H+ [cytosol] + Lead [extracellular space] + phosphate [cytosol]
   Genes: SAG0058_RS115180 or SAG0058_RS115190
   MetaNetX MNXR94339

325. L-phenylalanine reversible transport via proton symport
   H+ [extracellular space] + L-phenylalanine [extracellular space] <-> H+ [cytosol] + L-phenylalanine [cytosol]
   MetaNetX MNXR29122

326. Glucuronate transport in via proton symport 3-(3-Hydroxyphenyl)Propionate Glucuronide
   H+ [extracellular space] + 3-(3-Hydroxyphenyl)Propionate Glucuronide [extracellular space] -> H+ [cytosol] + 3-(3-Hydroxyphenyl)Propionate Glucuronide [cytosol]

327. beta-glucuronidase reaction product export 3-(3-hydroxyphenyl)propionate
   p-hydroxyphenylpropionic acid [cytosol] -> p-hydroxyphenylpropionic acid [extracellular space]

328. Glucuronate transport in via proton symport Phenacetin Glucuronide
   H+ [extracellular space] + Phenacetin Glucuronide [extracellular space] -> H+ [cytosol] + Phenacetin Glucuronide [cytosol]

329. phosphate transport via ABC system, EC 3.6.3.27
   ATP [cytosol] + H2O [cytosol] + phosphate [extracellular space] -> ADP [cytosol] + H+ [cytosol] + 2 phosphate [cytosol]
   Genes: (SAG0058_RS116850 or SAG0058_RS111895) and (SAG0058_RS111905 or SAG0058_RS111900 or SAG0058_RS116845) and (SAG0058_RS111885 or SAG0058_RS116860) and (SAG0058_RS111890 or SAG0058_RS116855)
   MetaNetX MNXR4293

330. Pantothenate transport via ECF transporter
   ATP [cytosol] + H2O [cytosol] + (R)-Pantothenate [extracellular space] -> ADP [cytosol] + H+ [cytosol] + phosphate [cytosol] + (R)-Pantothenate [cytosol]

331. Glucuronate transport in via proton symport Probenecid Acyl Beta-D-Glucuronide
   H+ [extracellular space] + Probenecid Acyl Beta-D-Glucuronide [extracellular space] -> H+ [cytosol] + Probenecid Acyl Beta-D-Glucuronide [cytosol]

332. beta-glucuronidase reaction product export Probenecid
   Probenecid [cytosol] -> Probenecid [extracellular space]

333. Glucuronate transport in via proton symport Prontosil Glucuronide
   H+ [extracellular space] + Prontosil Glucuronide [extracellular space] -> H+ [cytosol] + Prontosil Glucuronide [cytosol]

334. beta-glucuronidase reaction product export Prontosil
   Prontosil [cytosol] -> Prontosil [extracellular space]

335. Glucuronate transport in via proton symport Propranolol Glucuronide
   H+ [extracellular space] + Propranolol Glucuronide [extracellular space] -> H+ [cytosol] + Propranolol Glucuronide [cytosol]

336. beta-glucuronidase reaction product export Propranolol
   Propranolol [cytosol] -> Propranolol [extracellular space]

337. L-proline transport via ABC system
   ATP [cytosol] + H2O [cytosol] + L-proline [extracellular space] -> ADP [cytosol] + H+ [cytosol] + phosphate [cytosol] + L-proline [cytosol]
   Genes: SAG0058_RS119235 or SAG0058_RS0110760
   MetaNetX MNXR4453

338. Glucuronate transport in via proton symport Paroxetine Mii Glucuronide
   H+ [extracellular space] + Paroxetine Mii Glucuronide [extracellular space] -> H+ [cytosol] + Paroxetine Mii Glucuronide [cytosol]

339. beta-glucuronidase reaction product export Paroxetine Mii
   Paroxetine Mii [cytosol] -> Paroxetine Mii [extracellular space]

340. Glucuronate transport in via proton symport Paroxetine Mi Glucuronide
   H+ [extracellular space] + Paroxetine Mi Glucuronide [extracellular space] -> H+ [cytosol] + Paroxetine Mi Glucuronide [cytosol]

341. beta-glucuronidase reaction product export Paroxetine Mi
   Paroxetine Mi [cytosol] -> Paroxetine Mi [extracellular space]

342. Putrescine-ABC transport, EC 3.6.3.31
   ATP [cytosol] + H2O [cytosol] + Putrescine [extracellular space] -> ADP [cytosol] + H+ [cytosol] + phosphate [cytosol] + Putrescine [cytosol]
   Genes: SAG0058_RS111335 and SAG0058_RS111345 and unknown genes and SAG0058_RS111340 and SAG0058_RS111330 and unknown gene
   MetaNetX MNXR29076

343. Glucuronate transport in via proton symport pitavastatin-glucuronide
   H+ [extracellular space] + pitavastatin-glucuronide [extracellular space] -> H+ [cytosol] + pitavastatin-glucuronide [cytosol]

344. beta-glucuronidase reaction product export pitavastatin
   pitavastatin [cytosol] -> pitavastatin [extracellular space]

345. Glucuronate transport in via proton symport pravastatin glucuronide
   H+ [extracellular space] + pravastatin glucuronide [extracellular space] -> H+ [cytosol] + pravastatin glucuronide [cytosol]

346. beta-glucuronidase reaction product export pravastatin
   pravastatin [cytosol] -> pravastatin [extracellular space]

347. Ubiquinone-8 uptake via ABC transporter
   ATP [cytosol] + H2O [cytosol] + Ubiquinone-8 [extracellular space] -> ADP [cytosol] + H+ [cytosol] + phosphate [cytosol] + Ubiquinone-8 [cytosol]

348. Glucuronate transport in via proton symport Lactam N-Glucuronide Of R406
   H+ [extracellular space] + Lactam N-Glucuronide Of R406 [extracellular space] -> H+ [cytosol] + Lactam N-Glucuronide Of R406 [cytosol]

349. beta-glucuronidase reaction product export R406
   R406 [cytosol] -> R406 [extracellular space]

350. Glucuronate transport in via proton symport Glucuronide R529
   H+ [extracellular space] + Glucuronide R529 [extracellular space] -> H+ [cytosol] + Glucuronide R529 [cytosol]

351. beta-glucuronidase reaction product export R529
   R529 [cytosol] -> R529 [extracellular space]

352. beta-glucuronidase reaction product export regorafenib
   Regorafenib [cytosol] -> Regorafenib [extracellular space]

353. Glucuronate transport in via proton symport Repaglinide Acyl-Beta-D-Glucuronide
   H+ [extracellular space] + Repaglinide Acyl-Beta-D-Glucuronide [extracellular space] -> H+ [cytosol] + Repaglinide Acyl-Beta-D-Glucuronide [cytosol]

354. beta-glucuronidase reaction product export Repaglinide
   Repaglinide [cytosol] -> Repaglinide [extracellular space]

355. riboflavin transport in via proton symport reversible
   H+ [extracellular space] + Riboflavin [extracellular space] <-> H+ [cytosol] + Riboflavin [cytosol]
   Genes: SAG0058_RS116120
   MetaNetX MNXR4624

356. Glucuronate transport in via proton symport SKF 104557 Carbamyl Glucuronide
   H+ [extracellular space] + SKF 104557 Carbamyl Glucuronide [extracellular space] -> H+ [cytosol] + SKF 104557 Carbamyl Glucuronide [cytosol]

357. beta-glucuronidase reaction product export SKF 104557  (N-Despropyl Ropinirole)
   SKF 104557 (N-Despropyl Ropinirole) [cytosol] -> SKF 104557 (N-Despropyl Ropinirole) [extracellular space]

358. Glucuronate transport in via proton symport SKF 96990 Glucuronide
   H+ [extracellular space] + SKF 96990 Glucuronide [extracellular space] -> H+ [cytosol] + SKF 96990 Glucuronide [cytosol]

359. beta-glucuronidase reaction product export SKF 96990
   SKF 96990 [cytosol] -> SKF 96990 [extracellular space]

360. Glucuronate transport in via proton symport SKF 89124 Glucuronide
   H+ [extracellular space] + SKF 89124 Glucuronide [extracellular space] -> H+ [cytosol] + SKF 89124 Glucuronide [cytosol]

361. beta-glucuronidase reaction product export Hydroxy Ropinirole
   Hydroxy Ropinirole [cytosol] -> Hydroxy Ropinirole [extracellular space]

362. Glucuronate transport in via proton symport rosuvastatin-glucuronide
   H+ [extracellular space] + rosuvastatin-glucuronide [extracellular space] -> H+ [cytosol] + rosuvastatin-glucuronide [cytosol]

363. beta-glucuronidase reaction product export rosuvastatin
   rosuvastatin [cytosol] -> rosuvastatin [extracellular space]

364. Glucuronate transport in via proton symport R-6-Hydroxywarfarin Glucuronate
   R-6-Hydroxywarfarin Glucuronate [extracellular space] + H+ [extracellular space] -> R-6-Hydroxywarfarin Glucuronate [cytosol] + H+ [cytosol]

365. beta-glucuronidase reaction product export R-6-Hydroxywarfarin
   R-6-Hydroxywarfarin [cytosol] -> R-6-Hydroxywarfarin [extracellular space]

366. Glucuronate transport in via proton symport R-7-Hydroxy Warfarin Glucuronate
   R-7-Hydroxy Warfarin Glucuronate [extracellular space] + H+ [extracellular space] -> R-7-Hydroxy Warfarin Glucuronate [cytosol] + H+ [cytosol]

367. beta-glucuronidase reaction product export R-7-Hydroxywarfarin
   R-7-Hydroxywarfarin [cytosol] -> R-7-Hydroxywarfarin [extracellular space]

368. Glucuronate transport in via proton symport R-8-Hydroxywarfarin Glucuronate
   R-8-Hydroxywarfarin Glucuronate [extracellular space] + H+ [extracellular space] -> R-8-Hydroxywarfarin Glucuronate [cytosol] + H+ [cytosol]

369. beta-glucuronidase reaction product export R-8-Hydroxywarfarin
   R-8-Hydroxywarfarin [cytosol] -> R-8-Hydroxywarfarin [extracellular space]

370. salicin transport via PEP:Pyr PTS
   Phosphoenolpyruvate [cytosol] + Salicin [extracellular space] -> Pyruvate [cytosol] + Salicin 6-phosphate [cytosol]
   Genes: (SAG0058_RS113125 or SAG0058_RS119460) and unknown gene and (SAG0058_RS119460 or SAG0058_RS113125) and (SAG0058_RS113125 or SAG0058_RS119460) and SAG0058_RS113280
   MetaNetX MNXR55898

371. D sorbitol transport via PEPPyr PTS
   Phosphoenolpyruvate [cytosol] + D-glucitol [extracellular space] -> Pyruvate [cytosol] + D-Sorbitol 6-phosphate [cytosol]
   Genes: unknown genes and SAG0058_RS113280
   MetaNetX MNXR4785

372. beta-glucuronidase reaction product export Sb-611855 (Intermediate Of M3)
   Sb-611855 (Intermediate Of M3) [cytosol] -> Sb-611855 (Intermediate Of M3) [extracellular space]

373. beta-glucuronidase reaction product export Sb_Y (Intermediate Of M4)
   Sb_Y (Intermediate Of M4) [cytosol] -> Sb_Y (Intermediate Of M4) [extracellular space]

374. Glucuronate transport in via proton symport SCH 488128
   H+ [extracellular space] + SCH 488128 [extracellular space] -> H+ [cytosol] + SCH 488128 [cytosol]

375. Glucuronate transport in via proton symport SCH 57871 Glucuronide
   H+ [extracellular space] + SCH 57871 Glucuronide [extracellular space] -> H+ [cytosol] + SCH 57871 Glucuronide [cytosol]

376. beta-glucuronidase reaction product export SCH 57871
   SCH 57871 [cytosol] -> SCH 57871 [extracellular space]

377. L-serine reversible transport via proton symport
   H+ [extracellular space] + L-serine [extracellular space] <-> H+ [cytosol] + L-serine [cytosol]
   MetaNetX MNXR104352

378. Glucuronate transport in via proton symport Nw 1689 Acyl Glucuronide
   H+ [extracellular space] + Nw 1689 Acyl Glucuronide [extracellular space] -> H+ [cytosol] + Nw 1689 Acyl Glucuronide [cytosol]

379. beta-glucuronidase reaction product export Nw 1689 (N-Dealkylated Safinamide)
   Nw 1689 (N-Dealkylated Safinamide) [cytosol] -> Nw 1689 (N-Dealkylated Safinamide) [extracellular space]

380. Glucuronate transport in via proton symport Sulfathiazole Glucuronide
   H+ [extracellular space] + Sulfathiazole Glucuronide [extracellular space] -> H+ [cytosol] + Sulfathiazole Glucuronide [cytosol]

381. beta-glucuronidase reaction product export Sulfathiazole
   Sulfathiazole [cytosol] -> Sulfathiazole [extracellular space]

382. Glucuronate transport in via proton symport simvastatin-acyl-glucuronide
   H+ [extracellular space] + simvastatin-acyl-glucuronide [extracellular space] -> H+ [cytosol] + simvastatin-acyl-glucuronide [cytosol]

383. Glucuronate transport in via proton symport 2-Sulfamoylacetylphenol Glucuronide
   H+ [extracellular space] + 2-Sulfamoylacetylphenol Glucuronide [extracellular space] -> H+ [cytosol] + 2-Sulfamoylacetylphenol Glucuronide [cytosol]

384. beta-glucuronidase reaction product export 2-Sulfamoylacetylphenol
   2-Sulfamoylacetylphenol [cytosol] -> 2-Sulfamoylacetylphenol [extracellular space]

385. beta-glucuronidase reaction product export simvastatin dihydroxy acid form
   simvastatin dihydroxy acid form [cytosol] -> simvastatin dihydroxy acid form [extracellular space]

386. Glucuronate transport in via proton symport SN38 glucuronide
   H+ [extracellular space] + SN38 glucuronide [extracellular space] -> H+ [cytosol] + SN38 glucuronide [cytosol]

387. beta-glucuronidase reaction product export SN-38 (active metabolite of irinotecan)
   SN-38 [cytosol] -> SN-38 [extracellular space]

388. sulfate transport in via proton symport
   H+ [extracellular space] + sulfate [extracellular space] <-> H+ [cytosol] + sulfate [cytosol]
   MetaNetX MNXR4870

389. spermidine transport via ABC system, EC 3.6.3.31
   ATP [cytosol] + H2O [cytosol] + Spermidine [extracellular space] -> ADP [cytosol] + H+ [cytosol] + phosphate [cytosol] + Spermidine [cytosol]
   Genes: unknown gene and SAG0058_RS111335 and unknown genes and SAG0058_RS111345 and SAG0058_RS111340 and SAG0058_RS111330
   MetaNetX MNXR29075

390. Glucuronate transport in via proton symport Sulfinpyrazone Glucuronide
   H+ [extracellular space] + Sulfinpyrazone Glucuronide [extracellular space] -> H+ [cytosol] + Sulfinpyrazone Glucuronide [cytosol]

391. Glucuronate transport in via proton symport Sulfinpyrazone Sulfone Glucuronide
   H+ [extracellular space] + Sulfinpyrazone Sulfone Glucuronide [extracellular space] -> H+ [cytosol] + Sulfinpyrazone Sulfone Glucuronide [cytosol]

392. beta-glucuronidase reaction product export Sulfinpyrazone Sulfone
   Sulfinpyrazone Sulfone [cytosol] -> Sulfinpyrazone Sulfone [extracellular space]

393. beta-glucuronidase reaction product export Sulfinpyrazone
   Sulfinpyrazone [cytosol] -> Sulfinpyrazone [extracellular space]

394. Glucuronate transport in via proton symport Sitagliptin M3 (Ether Glucuronide Conjugate Of A Hydroxylated Derivative)
   H+ [extracellular space] + Sitagliptin M3 (Ether Glucuronide Conjugate Of A Hydroxylated Derivative) [extracellular space] -> H+ [cytosol] + Sitagliptin M3 (Ether Glucuronide Conjugate Of A Hydroxylated Derivative) [cytosol]

395. Glucuronate transport in via proton symport Sitagliptin M4 (N-Carbomyl Glucuronide Conjugate)
   H+ [extracellular space] + Sitagliptin M4 (N-Carbomyl Glucuronide Conjugate) [extracellular space] -> H+ [cytosol] + Sitagliptin M4 (N-Carbomyl Glucuronide Conjugate) [cytosol]

396. beta-glucuronidase reaction product export Sitagliptin
   Sitagliptin [cytosol] -> Sitagliptin [extracellular space]

397. Succinate transport via diffusion
   Succinate [cytosol] <-> Succinate [extracellular space]

398. sucrose transport via PEP:Pyr PTS, EC 2.7.1.69
   Phosphoenolpyruvate [cytosol] + Sucrose [extracellular space] -> Pyruvate [cytosol] + Sucrose 6-phosphate [cytosol]
   Genes: SAG0058_RS117890 and SAG0058_RS113280 and SAG0058_RS117890 and unknown gene
   MetaNetX MNXR4963

399. Glucuronate transport in via proton symport S-4-Hydroxywarfarin Glucuronate
   S-4-Hydroxywarfarin Glucuronate [extracellular space] + H+ [extracellular space] -> S-4-Hydroxywarfarin Glucuronate [cytosol] + H+ [cytosol]

400. beta-glucuronidase reaction product export S-4-Hydroxywarfarin
   S-4-Hydroxywarfarin [cytosol] -> S-4-Hydroxywarfarin [extracellular space]

401. Glucuronate transport in via proton symport S-6-Hydroxywarfarin Glucuronate
   S-6-Hydroxywarfarin Glucuronate [extracellular space] + H+ [extracellular space] -> S-6-Hydroxywarfarin Glucuronate [cytosol] + H+ [cytosol]

402. beta-glucuronidase reaction product export S-6-Hydroxywarfarin
   S-6-Hydroxywarfarin [cytosol] -> S-6-Hydroxywarfarin [extracellular space]

403. Glucuronate transport in via proton symport N-(2-Methyl-3-Chlorophenyl)-Anthranilic Acid
   H+ [extracellular space] + N-(2-Methyl-3-Chlorophenyl)-Anthranilic Acid [extracellular space] -> H+ [cytosol] + N-(2-Methyl-3-Chlorophenyl)-Anthranilic Acid [cytosol]

404. Glucuronate transport in via proton symport Troglitazone Glucuronide
   H+ [extracellular space] + Troglitazone Glucuronide [extracellular space] -> H+ [cytosol] + Troglitazone Glucuronide [cytosol]

405. beta-glucuronidase reaction product export Troglitazone
   Troglitazone [cytosol] -> Troglitazone [extracellular space]

406. thiamine transport via ABC system
   ATP [cytosol] + H2O [cytosol] + Thiamin [extracellular space] -> ADP [cytosol] + H+ [cytosol] + phosphate [cytosol] + Thiamin [cytosol]
   Genes: 1154810.3.1630.peg
   MetaNetX MNXR5051

407. L-threonine reversible transport via proton symport
   H+ [extracellular space] + L-threonine [extracellular space] <-> H+ [cytosol] + L-threonine [cytosol]
   MetaNetX MNXR5067

408. beta-glucuronidase reaction product export thiomethyl-sulphoxide-conjugate-acetaminophen
   thiomethyl-sulphoxide-conjugate-acetaminophen [cytosol] -> thiomethyl-sulphoxide-conjugate-acetaminophen [extracellular space]

409. beta-glucuronidase reaction product export Tolfenamic Acid 1A
   Tolfenamic Acid 1A [cytosol] -> Tolfenamic Acid 1A [extracellular space]

410. beta-glucuronidase reaction product export Tolfenamic Acid 1B
   Tolfenamic Acid 1B [cytosol] -> Tolfenamic Acid 1B [extracellular space]

411. beta-glucuronidase reaction product export Tolfenamic Acid 1X
   Tolfenamic Acid 1X [cytosol] -> Tolfenamic Acid 1X [extracellular space]

412. beta-glucuronidase reaction product export Tolfenamic Acid 2A
   Tolfenamic Acid 2A [cytosol] -> Tolfenamic Acid 2A [extracellular space]

413. beta-glucuronidase reaction product export Tolfenamic Acid 2
   Tolfenamic Acid 2 [cytosol] -> Tolfenamic Acid 2 [extracellular space]

414. beta-glucuronidase reaction product export Tolfenamic Acid 3
   Tolfenamic Acid 3 [cytosol] -> Tolfenamic Acid 3 [extracellular space]

415. beta-glucuronidase reaction product export Tolfenamic Acid 4
   Tolfenamic Acid 4 [cytosol] -> Tolfenamic Acid 4 [extracellular space]

416. Glucuronate transport in via proton symport N-(2-Hydroxymethyl-3-Chlorophenyl)-Anthranilic Acid
   H+ [extracellular space] + N-(2-Hydroxymethyl-3-Chlorophenyl)-Anthranilic Acid [extracellular space] -> H+ [cytosol] + N-(2-Hydroxymethyl-3-Chlorophenyl)-Anthranilic Acid [cytosol]

417. Glucuronate transport in via proton symport N-(2-Hydroxymethyl-3-Chloro-4-Hydroxyphenyl)-Anthranilic Acid
   H+ [extracellular space] + N-(2-Hydroxymethyl-3-Chloro-4-Hydroxyphenyl)-Anthranilic Acid [extracellular space] -> H+ [cytosol] + N-(2-Hydroxymethyl-3-Chloro-4-Hydroxyphenyl)-Anthranilic Acid [cytosol]

418. Glucuronate transport in via proton symport N-(2-Formyl-3-Chlorophenyl) Anthranilic Acid
   H+ [extracellular space] + N-(2-Formyl-3-Chlorophenyl) Anthranilic Acid [extracellular space] -> H+ [cytosol] + N-(2-Formyl-3-Chlorophenyl) Anthranilic Acid [cytosol]

419. Glucuronate transport in via proton symport Tolfenamic Acid M4A
   H+ [extracellular space] + Tolfenamic Acid M4A [extracellular space] -> H+ [cytosol] + Tolfenamic Acid M4A [cytosol]

420. Glucuronate transport in via proton symport N-(2-Methyl-3- Chloro-4-Hydroxyphenyl)-Anthranilic Acid
   H+ [extracellular space] + N-(2-Methyl-3- Chloro-4-Hydroxyphenyl)-Anthranilic Acid [extracellular space] -> H+ [cytosol] + N-(2-Methyl-3- Chloro-4-Hydroxyphenyl)-Anthranilic Acid [cytosol]

421. Glucuronate transport in via proton symport Tolfenamic Acid M5A
   H+ [extracellular space] + Tolfenamic Acid M5A [extracellular space] -> H+ [cytosol] + Tolfenamic Acid M5A [cytosol]

422. Glucuronate transport in via proton symport Tolfenamic Acid M5B
   H+ [extracellular space] + Tolfenamic Acid M5B [extracellular space] -> H+ [cytosol] + Tolfenamic Acid M5B [cytosol]

423. Glucuronate transport in via proton symport N-(2-Carboxy-3-Chlorophenyl)-Anthranilic Acid
   H+ [extracellular space] + N-(2-Carboxy-3-Chlorophenyl)-Anthranilic Acid [extracellular space] -> H+ [cytosol] + N-(2-Carboxy-3-Chlorophenyl)-Anthranilic Acid [cytosol]

424. Glucuronate transport in via proton symport N-(2-Methyl-3-Chloro-4-Metoxyphenyl)-Anthranilic Acid
   H+ [extracellular space] + N-(2-Methyl-3-Chloro-4-Metoxyphenyl)-Anthranilic Acid [extracellular space] -> H+ [cytosol] + N-(2-Methyl-3-Chloro-4-Metoxyphenyl)-Anthranilic Acid [cytosol]

425. beta-glucuronidase reaction product export Tolfenamic Acid
   Tolfenamic Acid [cytosol] -> Tolfenamic Acid [extracellular space]

426. Glucuronate transport in via proton symport Telmisartan Glucuronide
   H+ [extracellular space] + Telmisartan Glucuronide [extracellular space] -> H+ [cytosol] + Telmisartan Glucuronide [cytosol]

427. beta-glucuronidase reaction product export Telmisartan
   Telmisartan [cytosol] -> Telmisartan [extracellular space]

428. beta-glucuronidase reaction product export thiomethyl-conjugate-acetaminophen
   thiomethyl-conjugate-acetaminophen [cytosol] -> thiomethyl-conjugate-acetaminophen [extracellular space]

429. Glucuronate transport in via proton symport Tolcapone N-Acetyl Amino Glucuronide
   H+ [extracellular space] + Tolcapone N-Acetyl Amino Glucuronide [extracellular space] -> H+ [cytosol] + Tolcapone N-Acetyl Amino Glucuronide [cytosol]

430. beta-glucuronidase reaction product export Tolcapone N-Acetyl Amino Metabolite
   Tolcapone N-Acetyl Amino Metabolite [cytosol] -> Tolcapone N-Acetyl Amino Metabolite [extracellular space]

431. Glucuronate transport in via proton symport Tolcapone Amine Glucuronide
   H+ [extracellular space] + Tolcapone Amine Glucuronide [extracellular space] -> H+ [cytosol] + Tolcapone Amine Glucuronide [cytosol]

432. beta-glucuronidase reaction product export Tolcapone Amine Derivative
   Tolcapone Amine Derivative [cytosol] -> Tolcapone Amine Derivative [extracellular space]

433. Glucuronate transport in via proton symport Tolcapone 3-Beta-D-Glucuronide
   H+ [extracellular space] + Tolcapone 3-Beta-D-Glucuronide [extracellular space] -> H+ [cytosol] + Tolcapone 3-Beta-D-Glucuronide [cytosol]

434. beta-glucuronidase reaction product export Tolcapone?è
   Tolcapone [cytosol] -> Tolcapone [extracellular space]

435. beta-glucuronidase reaction product export Tempol Hydroxylamine
   Tempol Hydroxylamine [cytosol] -> Tempol Hydroxylamine [extracellular space]

436. Glucuronate transport in via proton symport Tempol 1-O-Glucuronide And 4-O-Glucoside
   H+ [extracellular space] + Tempol 1-O-Glucuronide And 4-O-Glucoside [extracellular space] -> H+ [cytosol] + Tempol 1-O-Glucuronide And 4-O-Glucoside [cytosol]

437. Glucuronate transport in via proton symport Tempol 4-O-Glucuronide
   H+ [extracellular space] + Tempol 4-O-Glucuronide [extracellular space] -> H+ [cytosol] + Tempol 4-O-Glucuronide [cytosol]

438. beta-glucuronidase reaction product export Tempol 4-O-Glucoside
   Tempol 4-O-Glucoside [cytosol] -> Tempol 4-O-Glucoside [extracellular space]

439. trehalose transport via PEP:Pyr PTS, EC 2.7.1.69
   Phosphoenolpyruvate [cytosol] + Trehalose [extracellular space] -> Pyruvate [cytosol] + alpha,alpha-Trehalose 6-phosphate [cytosol]
   Genes: SAG0058_RS114350 and SAG0058_RS113280 and unknown gene and SAG0058_RS114350
   MetaNetX MNXR5126

440. L-tryptophan reversible transport via proton symport
   H+ [extracellular space] + L-tryptophan [extracellular space] <-> H+ [cytosol] + L-tryptophan [cytosol]
   MetaNetX MNXR5145

441. Glucuronate transport in via proton symport thiomethyl-sulphoxide-acetaminophen-glucuronide
   H+ [extracellular space] + thiomethyl-sulphoxide-acetaminophen-glucuronide [extracellular space] -> H+ [cytosol] + thiomethyl-sulphoxide-acetaminophen-glucuronide [cytosol]

442. L-tyrosine reversible transport via proton symport
   H+ [extracellular space] + L-tyrosine [extracellular space] <-> H+ [cytosol] + L-tyrosine [cytosol]
   MetaNetX MNXR5180

443. uracil transport in via proton symport
   H+ [extracellular space] + uracil [extracellular space] -> H+ [cytosol] + uracil [cytosol]
   Genes: WP_000174081.1 or SAG0058_RS111185

444. L-valine transport via ABC system
   ATP [cytosol] + H2O [cytosol] + L-valine [extracellular space] -> ADP [cytosol] + H+ [cytosol] + phosphate [cytosol] + L-valine [cytosol]
   Genes: 1154810.3.3_24.peg or 1154810.3.4_25.peg or 1154810.3.5_26.peg or 1154810.3.6_23.peg or 1154810.3.7_22.peg
   MetaNetX MNXR5322

445. L-valine reversible transport via proton symport
   H+ [extracellular space] + L-valine [extracellular space] <-> H+ [cytosol] + L-valine [cytosol]
   Genes: SAG0058_RS117635 or SAG0058_RS117335
   MetaNetX MNXR5323

446. L-Valine Transport in via Sodium Symport
   Sodium [extracellular space] + L-valine [extracellular space] -> Sodium [cytosol] + L-valine [cytosol]
   Genes: 1154810.3.701_27.peg
   MetaNetX MNXR105189

447. xanthine transport in via proton symport
   H+ [extracellular space] + Xanthine [extracellular space] -> H+ [cytosol] + Xanthine [cytosol]
   Genes: 1154810.3.1989.peg

448. Major Facilitator(MFS) TCDB:2.A.1.14.6
   Chloride [extracellular space] <-> Chloride [cytosol]
   Genes: SAG0058_RS114590 or SAG0058_RS111005
   MetaNetX MNXR1218

449. Transport of 1,4-Dihydroxy-2-naphthoate, hypothetical reaction
   1,4-Dihydroxy-2-naphthoate [extracellular space] <-> 1,4-Dihydroxy-2-naphthoate [cytosol]

450. Copper transport via ABC system, EC 3.6.3.4
   ATP [cytosol] + Cu2+ [extracellular space] + H2O [cytosol] -> ADP [cytosol] + Cu2+ [cytosol] + H+ [cytosol] + phosphate [cytosol]
   Genes: SAG0058_RS115190 or WP_001245437.1 or SAG0058_RS120885 or SAG0058_RS115180
   MetaNetX MNXR19990

451. Copper export via ATPase, EC 3.6.3, 3.6.3.4
   ATP [cytosol] + Cu2+ [cytosol] + H2O [cytosol] -> ADP [cytosol] + Cu2+ [extracellular space] + H+ [cytosol] + phosphate [cytosol]
   Genes: WP_001245437.1 or SAG0058_RS115190 or SAG0058_RS120885 or SAG0058_RS115180
   MetaNetX MNXR19990

452. Glucuronate transport in via proton symport Hesperetin 3-O-Glucuronide (Aglycone Of Hesperidin)
   H+ [extracellular space] + Hesperetin 3-O-Glucuronide (Aglycone Of Hesperidin) [extracellular space] -> H+ [cytosol] + Hesperetin 3-O-Glucuronide (Aglycone Of Hesperidin) [cytosol]

453. beta-glucuronidase reaction product export Hesperetin 3-O-Glucuronide (Aglycone Of Hesperidin)
   Hesperetin 3-O-Glucuronide (Aglycone Of Hesperidin) [cytosol] -> Hesperetin 3-O-Glucuronide (Aglycone Of Hesperidin) [extracellular space]

454. Glucuronate transport in via proton symport Hesperetin 7-O-Glucuronide (Aglycone Of Hesperidin)
   H+ [extracellular space] + Hesperetin 7-O-Glucuronide (Aglycone Of Hesperidin) [extracellular space] -> H+ [cytosol] + Hesperetin 7-O-Glucuronide (Aglycone Of Hesperidin) [cytosol]

455. beta-glucuronidase reaction product export Hesperetin 7-O-Glucuronide (Aglycone Of Hesperidin)
   Hesperetin 7-O-Glucuronide (Aglycone Of Hesperidin) [cytosol] -> Hesperetin 7-O-Glucuronide (Aglycone Of Hesperidin) [extracellular space]

456. magnesium transport via ABC system, EC 3.6.3.2
   ATP [cytosol] + H2O [cytosol] + magnesium [extracellular space] -> ADP [cytosol] + H+ [cytosol] + magnesium [cytosol] + phosphate [cytosol]
   MetaNetX MNXR3513

457. magnesium transport in/out via permease (no H+)
   magnesium [cytosol] <-> magnesium [extracellular space]
   Genes: (QOR44_RS04195 or WP_000812121.1) or (SAG0058_RS113535 or SAG0058_RS117960 or SAG0058_RS115040)
   MetaNetX MNXR3516

458. D-ribose transport out via ABC system
   ATP [cytosol] + H2O [cytosol] + D-ribose [cytosol] -> ADP [cytosol] + H+ [cytosol] + phosphate [cytosol] + D-ribose [extracellular space]
   Genes: SAG0058_RS112205 and SAG0058_RS112195 and SAG0058_RS112200 and SAG0058_RS112190
   MetaNetX MNXR69860

459. D-ribose transport via ABC system, EC 3.6.3.17
   ATP [cytosol] + H2O [cytosol] + D-ribose [extracellular space] -> ADP [cytosol] + H+ [cytosol] + phosphate [cytosol] + D-ribose [cytosol]
   Genes: SAG0058_RS112190 and SAG0058_RS112205 and SAG0058_RS112195 and SAG0058_RS112200
   MetaNetX MNXR69860

460. Glucuronate transport in via proton symport N-(2-Methyl-3-Chloro-5-Hydroxyphenyl)-Anthranilic Acid
   H+ [extracellular space] + N-(2-Methyl-3-Chloro-5-Hydroxyphenyl)-Anthranilic Acid [extracellular space] -> H+ [cytosol] + N-(2-Methyl-3-Chloro-5-Hydroxyphenyl)-Anthranilic Acid [cytosol]

461. beta-glucuronidase reaction product export N-(2-Methyl-3-Chloro-5-Hydroxyphenyl)-Anthranilic Acid
   N-(2-Methyl-3-Chloro-5-Hydroxyphenyl)-Anthranilic Acid [cytosol] -> N-(2-Methyl-3-Chloro-5-Hydroxyphenyl)-Anthranilic Acid [extracellular space]

Subsystem: Transport, extracellular